Iron uptake and metabolism in an organism or community that the file does not name
Subsystem of SRR9274813.asm1 (Gibbons-Lab/2021_microbiome_course_data), a genome-scale metabolic model of an organism or community that the file does not name. It holds 6 reactions and 3 genes.
The model file names no subsystems; reactions are grouped by the subsystem or pathway that their identifiers have in BiGG, VMH, KEGG or MetaCyc, so a group may be only a fragment of its pathway.

- ATP [cytosol] + Fe(III)dicitrate [periplasm] + H2O [cytosol] → ADP [cytosol] + Fe(III)dicitrate [cytosol] + H+ [cytosol] + Phosphate [cytosol]. Iron transport from ferric dicitrate via ABC system  periplasm, encoded by k141_21_192 or k141_30_60.
- 2 Citrate + Iron (Fe3+) ⇌ Fe(III)dicitrate in the cytosol. Ferric dicitrate chelation, spontaneous (no gene).
- Ferrypyoverdine P putida KT2440 specific [extracellular space] + H+ [periplasm] → Ferrypyoverdine P putida KT2440 specific [periplasm] + H+ [cytosol]. Ferrypioverdine  Pputida specific  Ton dependent transport, no gene assigned.
- 2 Ferrypyoverdine P putida KT2440 specific + Reduced pyrroloquinoline-quinone ⇌ 2 Fe2+ + 2 H+ + Pyrroloquinoline-quinone + 2 Pyoverdine P putida specific in the periplasm. Ferrypyoverdine  dissociation reduction  Pputida specific, no gene assigned.
- ATP [cytosol] + H2O [cytosol] + Pyoverdine P putida specific [periplasm] → ADP [cytosol] + H+ [cytosol] + Phosphate [cytosol] + Pyoverdine P putida specific [extracellular space]. Pyoverdine export system, encoded by k141_49_118.
- Iron (Fe3+) + Pyoverdine P putida specific ⇌ Ferrypyoverdine P putida KT2440 specific in the extracellular space. Ferripyoverdine complex formation  P putida KT2440 specific, spontaneous (no gene).